One subsystem of SRR9206322.asm1 (Gibbons-Lab/2021_microbiome_course_data), a genome-scale metabolic model of an organism or community that the file does not name: 18 reactions and 19 genes.
The model file names no subsystems; reactions are grouped by the subsystem or pathway that their identifiers have in BiGG, VMH, KEGG or MetaCyc, so a group may be only a fragment of its pathway.

reaction | equation | compartment | EC | gene rule | PMID
N Formyl L glutamate amidohydrolase | N-Formyl-L-glutamate + H2O -> Formate + L-Glutamate + H+ | cytosol | - | - | -
Histidinol-phosphate transaminase | L-Glutamate + 3-(Imidazol-4-yl)-2-oxopropyl phosphate -> 2-Oxoglutarate + L-Histidinol phosphate | cytosol | 2.6.1.9 | k141_16_3 or k141_60_78 or k141_77_137 | -
Histidinol-phosphatase | H2O + L-Histidinol phosphate -> L-Histidinol + Phosphate | cytosol | 3.1.3.15 | k141_14_180 or k141_44_109 or k141_60_77 | -
Histidinol dehydrogenase, cytosol | H2O + L-Histidinol + 2 NAD+ -> 3 H+ + L-Histidine + 2 NADH | cytosol | 1.1.1.23 | k141_60_79 | -
Histidase r | L-Histidine -> Ammonium + Urocanate | cytosol | 4.3.1.3 | k141_71_75 | -
Urocanase | H2O + Urocanate -> 4-Imidazolone-5-propanoate | cytosol | 4.2.1.49 | k141_71_71 | -
Imidazolonepropionase | 4-Imidazolone-5-propanoate + H2O -> N-Formimidoyl-L-glutamate | cytosol | 3.5.2.7 | k141_71_73 | -
Formimidoyltransferase cyclodeaminase | N-Formimidoyl-L-glutamate + 5,6,7,8-Tetrahydrofolate -> 5-Formiminotetrahydrofolate + L-Glutamate | cytosol | 2.1.2.5, 4.3.1.4 | k141_71_72 | -
Histidinol dehydrogenase | H2O + L-Histidinol + 2 NAD+ -> 3 H+ + L-Histidine + 2 NADH | cytosol | 1.1.1.23 | k141_60_79 | -
Histidinol dehydrogenase step (Histidinal forming) | L-Histidinol + NAD+ <-> H+ + L-histidinal + NADH | cytosol | - | k141_60_79 | -
Histidinol dehydrogenase (histidine forming) | H2O + L-histidinal + NAD+ -> 2 H+ + L-Histidine + NADH | cytosol | - | k141_60_79 | -
Phosphoribosylpyrophosphate synthetase | ATP + Alpha-D-Ribose 5-phosphate <-> AMP + H+ + 5-Phospho-alpha-D-ribose 1-diphosphate | cytosol | 2.7.6.1 | k141_14_29 or k141_39_73 | -
ATP phosphoribosyltransferase | ATP + 5-Phospho-alpha-D-ribose 1-diphosphate -> Diphosphate + 1-(5-Phosphoribosyl)-ATP | cytosol | 2.4.2.17 | k141_60_80 | -
Phosphoribosyl-ATP pyrophosphatase | H2O + 1-(5-Phosphoribosyl)-ATP -> H+ + Diphosphate + 1-(5-Phosphoribosyl)-AMP | cytosol | 3.6.1.31 | k141_14_99 or k141_52_155 or k141_60_79 | -
Phosphoribosyl-AMP cyclohydrolase | H2O + 1-(5-Phosphoribosyl)-AMP -> 1-(5-Phosphoribosyl)-5-[(5-phosphoribosylamino)methylideneamino]imidazole-4-carboxamide | cytosol | 3.5.4.19 | k141_52_155 or k141_60_79 | -
1-(5-phosphoribosyl)-5-[(5-phosphoribosylamino)methylideneamino)imidazole-4-carboxamide isomerase | 1-(5-Phosphoribosyl)-5-[(5-phosphoribosylamino)methylideneamino]imidazole-4-carboxamide <-> 5-[(5-phospho-1-deoxyribulos-1-ylamino)methylideneamino]-1-(5-phosphoribosyl)imidazole-4-carboxamide | cytosol | 5.3.1.16 | k141_52_156 or k141_52_157 | -
Imidazole-glycerol-3-phosphate synthase | L-Glutamine + 5-[(5-phospho-1-deoxyribulos-1-ylamino)methylideneamino]-1-(5-phosphoribosyl)imidazole-4-carboxamide -> 5-Amino-1-(5-Phospho-D-ribosyl)imidazole-4-carboxamide + D-erythro-1-(Imidazol-4-yl)glycerol 3-phosphate + L-Glutamate + H+ | cytosol | 2.4.2.-, 4.1.3.- | k141_52_156 or k141_52_158 or (k141_52_156 and k141_52_158) | -
Imidazoleglycerol-phosphate dehydratase | D-erythro-1-(Imidazol-4-yl)glycerol 3-phosphate -> H2O + 3-(Imidazol-4-yl)-2-oxopropyl phosphate | cytosol | 4.2.1.19 | k141_60_77 | -

Genes: k141_60_80, k141_71_72, k141_60_79, k141_71_75, k141_14_180, k141_44_109, k141_60_77, k141_16_3, k141_60_78, k141_77_137, k141_52_156, k141_52_158, k141_71_73, k141_52_155, k141_14_99, k141_52_157, k141_14_29, k141_39_73, k141_71_71

Subsystem: Histidine metabolism